iAZ900 (auz107/DS_Lab): Alanine and Aspartate Metabolism
Organism: Saccharomyces cerevisiae S288C
9 reactions and 10 genes.

1. L alanine transaminase (ALATA_L), EC 2.6.1.2
   2 Oxoglutarate + L Alanine <=> L Glutamate + Pyruvate  (cytosol)
   Genes: ALT2

2. aspartate transaminase (ASPTA), EC 2.6.1.1
   2 Oxoglutarate + L Aspartate <=> L Glutamate + Oxaloacetate  (cytosol)
   Genes: AAT2

3. L alanine transaminase mitochondrial (ALATA_Lm), EC 2.6.1.2
   2 Oxoglutarate + L Alanine <=> L Glutamate + Pyruvate  (mitochondria)
   Genes: ALT1

4. aspartate transaminase (ASPTAm), EC 2.6.1.1
   2 Oxoglutarate + L Aspartate <=> L Glutamate + Oxaloacetate  (mitochondria)
   Genes: AAT1

5. asparagine synthase glutamine hydrolysing (ASNS1), EC 6.3.5.4
   L Aspartate + ATP + L Glutamine + H2O => AMP + L Asparagine + L Glutamate + H + Diphosphate  (cytosol)
   Genes: ASN2 or ASN1

6. aspartate kinase irreversible (ASPKi), EC 2.7.2.4
   L Aspartate + ATP => 4 Phospho L aspartate + ADP  (cytosol)
   Genes: HOM3

7. aspartate semialdehyde dehydrogenase irreversible (ASADi), EC 1.2.1.11
   4 Phospho L aspartate + H + Nicotinamide adenine dinucleotide phosphate reduced => L Aspartate 4 semialdehyde + NADP+ + Phosphate  (cytosol)
   Genes: HOM2

8. aspartate transaminase peroxisomal (ASPTAp), EC 2.6.1.1
   2 Oxoglutarate + L Aspartate <=> L Glutamate + Oxaloacetate  (peroxisome)
   Genes: AAT2

9. homocysteine S methyltransferase (HCYSMT), EC 2.1.1.10
   S Adenosyl L methionine + L Homocysteine => S Adenosyl L homocysteine + H + L Methionine  (cytosol)
   Genes: SAM4 or MHT1

Genes: ALT2, ALT1, HOM2, ASN2, ASN1, HOM3, AAT2, AAT1, SAM4, MHT1